fatty acid alpha-oxidation II in Prevotella sp.
Subsystem of Prevotella_sp._TF2-5_[PrespTF25_FD]-draft (thh32/MiMiC2), a genome-scale metabolic model of Prevotella sp.. It holds 56 reactions and 4 genes.

1. 2,5-dioxopentanoate:NADP+ 5-oxidoreductase (rxn00196_c0), EC 1.2.1.3, 1.1.1.70
   H2O + NADP + 2,5-Dioxopentanoate <=> 2 H+ + 2-Oxoglutarate + NADPH  (cytosol)
   Genes: scaffold00011_43575_44978
   KEGG R00264; MetaNetX MNXR106443

2. Acetaldehyde:NAD+ oxidoreductase (rxn00506_c0), EC 1.2.1.3, 1.1.1.70
   H2O + NAD + Acetaldehyde => 2 H+ + NADH + Acetate  (cytosol)
   Genes: scaffold00011_43575_44978
   KEGG R00710; MetaNetX MNXR95749

3. 3-aminopropanal:NAD+ oxidoreductase (rxn00653_c0), EC 1.2.1.19, 1.5.1.35
   2 H+ + NADH + beta-Alanine <=> H2O + NAD + 3-Aminopropanal  (cytosol)
   Genes: scaffold00011_43554_44972
   KEGG R00904; MetaNetX MNXR95748

4. Butanoate:CoA ligase (AMP-forming) (rxn00873_c0), EC 6.2.1.2
   ATP + CoA + Butyrate => H+ + PPi + AMP + Butyryl-CoA  (cytosol)
   Genes: scaffold00001_304029_305585 or scaffold00001_507530_505830
   KEGG R01176; MetaNetX MNXR106852

5. Palmitate:CoA ligase (AMP-forming) (rxn00947_c0), EC 6.2.1.3
   ATP + CoA + Palmitate => H+ + PPi + AMP + Palmitoyl-CoA  (cytosol)
   Genes: scaffold00001_507530_505830
   KEGG R01280; MetaNetX MNXR99153

6. D-Glyceraldehyde:NAD+ oxidoreductase (rxn01286_c0), EC 1.2.1.3, 1.1.1.70
   H2O + NAD + D-Glyceraldehyde => 2 H+ + NADH + Glycerate  (cytosol)
   Genes: scaffold00011_43575_44978
   KEGG R01752; MetaNetX MNXR100310

7. 4-Aminobutyraldehyde:NAD+ oxidoreductase (rxn01459_c0), EC 1.2.1.3, 1.1.1.70
   H2O + NADP + 4-Aminobutanal => 2 H+ + NADPH + GABA  (cytosol)
   Genes: scaffold00011_43575_44978
   KEGG R01986; MetaNetX MNXR94991

8. 4-aminobutanal:NAD+ 1-oxidoreductase (rxn01851_c0), EC 1.2.1.19, 1.5.1.35
   H2O + NAD + 4-Aminobutanal => 2 H+ + NADH + GABA  (cytosol)
   Genes: scaffold00011_43554_44972
   KEGG R02549; MetaNetX MNXR95191

9. Indole-3-acetaldehyde:NAD+ oxidoreductase (rxn01937_c0), EC 1.2.1.3, 1.1.1.70
   H2O + NAD + Indoleacetaldehyde <=> 2 H+ + NADH + Indoleacetate  (cytosol)
   Genes: scaffold00011_43575_44978
   KEGG R02678; MetaNetX MNXR95744

10. 2-Propyn-1-al:NAD+ oxidoreductase (rxn02106_c0), EC 1.2.1.3, 1.1.1.70
   H2O + NAD + 2-Propyn-1-al <=> 2 H+ + NADH + Propynoate  (cytosol)
   Genes: scaffold00011_43575_44978
   KEGG R02940; MetaNetX MNXR107839

11. D-Glucuronolactone:NAD+ oxidoreductase (rxn02122_c0), EC 1.2.1.3, 1.1.1.70
   2 H2O + NAD + Glucurone => 3 H+ + NADH + D-Glucarate  (cytosol)
   Genes: scaffold00011_43575_44978
   KEGG R02957; MetaNetX MNXR95753

12. 4-Trimethylammoniobutanal:NAD+ 1-oxidoreductase (rxn02350_c0), EC 1.2.1.3, 1.1.1.70
   H2O + NAD + 4-Trimethylammoniobutanal <=> 2 H+ + NADH + gamma-butyrobetaine  (cytosol)
   Genes: scaffold00011_43575_44978
   KEGG R03283; MetaNetX MNXR108074

13. 3,4-Dihydroxyphenylacetaldehyde:NAD+ oxidoreductase (rxn02364_c0), EC 1.2.1.3, 1.1.1.70
   H2O + NAD + Protocatechuatealdehyde <=> 2 H+ + NADH + Homoprotocatechuate  (cytosol)
   Genes: scaffold00011_43575_44978
   KEGG R03300; MetaNetX MNXR94831

14. (S)-Methylmalonate semialdehyde:NAD+ oxidoreductase (rxn02729_c0), EC 1.2.1.3, 1.1.1.70
   H2O + NAD + 3-Oxo-2-methylpropanoate <=> 2 H+ + NADH + Methylmalonate  (cytosol)
   Genes: scaffold00011_43575_44978

15. Imidazole acetaldehyde:NAD+ oxidoreductase (rxn02853_c0), EC 1.2.1.3, 1.1.1.70
   H2O + NAD + Imidazole acetaldehyde <=> 2 H+ + NADH + 4-Imidazoleacetate  (cytosol)
   Genes: scaffold00011_43575_44978
   KEGG R04065; MetaNetX MNXR95745

16. 3alpha,7alpha-Dihydroxy-5beta-cholestan-26-al:NAD+ oxidoreductase (rxn03106_c0), EC 1.2.1.3, 1.1.1.70
   H2O + NAD + 3alpha,7alpha-Dihydroxy-5beta-cholestan-26-al <=> 2 H+ + NADH + 3alpha,7alpha-Dihydroxy-5beta-cholestanate  (cytosol)
   Genes: scaffold00011_43575_44978
   KEGG R04506; MetaNetX MNXR108934

17. 3,4-Dihydroxymandelaldehyde:NAD+ oxidoreductase (rxn03335_c0), EC 1.2.1.3, 1.1.1.70
   H2O + NAD + 3,4-Dihydroxymandelaldehyde <=> 2 H+ + NADH + Dihydroxymandelic acid  (cytosol)
   Genes: scaffold00011_43575_44978
   KEGG R04882; MetaNetX MNXR109188

18. 3-Methoxy-4-hydroxyphenylglycolaldehyde:NAD+ oxidoreductase (rxn03343_c0), EC 1.2.1.3, 1.1.1.70
   H2O + NAD + 3-Methoxy-4-hydroxyphenylglycolaldehyde <=> 2 H+ + NADH + Vanillylmandelic acid  (cytosol)
   Genes: scaffold00011_43575_44978
   KEGG R04891; MetaNetX MNXR109196

19. 5-Hydroxyindoleacetaldehyde:NAD+ oxidoreductase (rxn03354_c0), EC 1.2.1.3, 1.1.1.70
   H2O + NAD + 5-Hydroxyindoleacetaldehyde <=> 2 H+ + NADH + 5-Hydroxyindoleacetate  (cytosol)
   Genes: scaffold00011_43575_44978
   KEGG R04903; MetaNetX MNXR109205

20. N4-Acetylaminobutanal:NAD+ oxidoreductase (rxn03423_c0), EC 1.2.1.3, 1.1.1.70
   H2O + NAD + N4-Acetylaminobutanal <=> 2 H+ + NADH + 4-Acetamidobutanoate  (cytosol)
   Genes: scaffold00011_43575_44978
   KEGG R05050; MetaNetX MNXR101805

21. Chloroacetaldehyde:NAD+ oxidoreductase (rxn03598_c0), EC 1.2.1.3, 1.1.1.70
   H2O + NAD + 2-Chloroethanal <=> 2 H+ + NADH + Chloroacetic acid  (cytosol)
   Genes: scaffold00011_43575_44978
   KEGG R05286; MetaNetX MNXR109457

22. Aldehyde:NAD+ oxidoreductase (rxn04234_c0), EC 1.2.1.3, 1.1.1.70
   H2O + NAD + Perillaldehyde <=> 2 H+ + NADH + Perillic acid  (cytosol)
   Genes: scaffold00011_43575_44978
   KEGG R06366; MetaNetX MNXR110183

23. FACOAL140(ISO) (rxn05247_c0), EC 6.2.1.3
   ATP + CoA + fa1 => PPi + AMP + fa1coa  (cytosol)
   Genes: scaffold00001_507530_505830

24. FACOAL150(anteiso) (rxn05248_c0), EC 6.2.1.3
   ATP + CoA + fa4 => PPi + AMP + fa4coa  (cytosol)
   Genes: scaffold00001_507530_505830

25. FACOAL150(ISO) (rxn05249_c0), EC 6.2.1.3
   ATP + CoA + fa3 => PPi + AMP + fa3coa  (cytosol)
   Genes: scaffold00001_507530_505830

26. FACOAL160(ISO) (rxn05250_c0), EC 6.2.1.3
   ATP + CoA + fa6 => PPi + AMP + fa6coa  (cytosol)
   Genes: scaffold00001_507530_505830

27. FACOAL170(anteiso) (rxn05251_c0), EC 6.2.1.3
   ATP + CoA + fa12 => PPi + AMP + fa12coa  (cytosol)
   Genes: scaffold00001_507530_505830

28. FACOAL170(ISO) (rxn05252_c0), EC 6.2.1.3
   ATP + CoA + fa11 => PPi + AMP + fa11coa  (cytosol)
   Genes: scaffold00001_507530_505830

29. acyl-coenzyme A ligase (rxn05736_c0), EC 6.2.1.3
   ATP + CoA + Myristic acid => H+ + PPi + AMP + Myristoyl-CoA  (cytosol)
   Genes: scaffold00001_507530_505830

30. fatty-acid-CoA ligase (decanoate transport via vectoral Co-A coupling) (rxn08448_c0), EC 6.2.1.3
   ATP [cytosol] + CoA [cytosol] + H+ [extracellular space] + Decanoate [extracellular space] => 2 H+ [cytosol] + PPi [cytosol] + AMP [cytosol] + Decanoyl-CoA [cytosol]
   Genes: scaffold00001_507530_505830

31. fatty-acid-CoA ligase (dodecanoate transport via vectoral Co-A coupling) (rxn08449_c0), EC 6.2.1.3
   ATP [cytosol] + CoA [cytosol] + H+ [extracellular space] + ddca [extracellular space] => 2 H+ [cytosol] + PPi [cytosol] + AMP [cytosol] + Lauroyl-CoA [cytosol]
   Genes: scaffold00001_507530_505830

32. fatty-acid-CoA ligase (tetradecanoate transport via vectoral Co-A coupling) (rxn08450_c0), EC 6.2.1.3
   ATP [cytosol] + CoA [cytosol] + H+ [extracellular space] + Myristic acid [extracellular space] => 2 H+ [cytosol] + PPi [cytosol] + AMP [cytosol] + Myristoyl-CoA [cytosol]
   Genes: scaffold00001_507530_505830

33. fatty-acid-CoA ligase (tetradecenoate transport via vectoral Co-A coupling) (rxn08451_c0), EC 6.2.1.3
   ATP [cytosol] + CoA [cytosol] + H+ [extracellular space] + tetradecenoate [extracellular space] => H+ [cytosol] + PPi [cytosol] + AMP [cytosol] + Tetradecenoyl-CoA [cytosol]
   Genes: scaffold00001_507530_505830

34. fatty-acid-CoA ligase (hexadecanoate transport via vectoral Co-A coupling) (rxn08452_c0), EC 6.2.1.3
   ATP [cytosol] + CoA [cytosol] + H+ [extracellular space] + Palmitate [extracellular space] => 2 H+ [cytosol] + PPi [cytosol] + AMP [cytosol] + Palmitoyl-CoA [cytosol]
   Genes: scaffold00001_507530_505830

35. fatty-acid-CoA ligase (hexadecenoate transport via vectoral Co-A coupling) (rxn08453_c0), EC 6.2.1.3
   ATP [cytosol] + CoA [cytosol] + H+ [extracellular space] + hexadecenoate [extracellular space] => H+ [cytosol] + PPi [cytosol] + AMP [cytosol] + Hexadecenoyl-CoA [cytosol]
   Genes: scaffold00001_507530_505830

36. fatty-acid-CoA ligase (octadecanoate transport via vectoral Co-A coupling) (rxn08454_c0), EC 6.2.1.3
   ATP [cytosol] + CoA [cytosol] + H+ [extracellular space] + ocdca [extracellular space] => 2 H+ [cytosol] + PPi [cytosol] + AMP [cytosol] + strcoa [cytosol]
   Genes: scaffold00001_507530_505830

37. fatty-acid-CoA ligase (octadecenoate transport via vectoral Co-A coupling) (rxn08455_c0), EC 6.2.1.3
   ATP [cytosol] + CoA [cytosol] + H+ [extracellular space] + octadecenoate [extracellular space] => H+ [cytosol] + PPi [cytosol] + AMP [cytosol] + Octadecenoyl-CoA [cytosol]
   Genes: scaffold00001_507530_505830

38. fatty-acid-CoA ligase (hexanoate transport via vectoral Co-A coupling) (rxn08456_c0), EC 6.2.1.3
   ATP [cytosol] + CoA [cytosol] + H+ [extracellular space] + Hexanoate [extracellular space] => 2 H+ [cytosol] + PPi [cytosol] + AMP [cytosol] + Hexanoyl-CoA [cytosol]
   Genes: scaffold00001_507530_505830

39. fatty-acid-CoA ligase (octanoate transport via vectoral Co-A coupling) (rxn08457_c0), EC 6.2.1.3
   ATP [cytosol] + CoA [cytosol] + H+ [extracellular space] + octanoate [extracellular space] => 2 H+ [cytosol] + PPi [cytosol] + AMP [cytosol] + Octanoyl-CoA [cytosol]
   Genes: scaffold00001_507530_505830

40. fatty-acid--CoA ligase (octadecynoate) (rxn09447_c0), EC 6.2.1.3
   ATP + CoA + octadecynoate => PPi + AMP + Octadecynoyl-CoA  (cytosol)
   Genes: scaffold00001_507530_505830

41. acyl-coenzyme A ligase (rxn09449_c0), EC 6.2.1.3
   ATP + CoA + ocdca => H+ + PPi + AMP + strcoa  (cytosol)
   Genes: scaffold00001_507530_505830
   MetaNetX MNXR99164

42. acyl-coenzyme A ligase (rxn09452_c0), EC 6.2.1.3
   ATP + CoA + ddca => H+ + PPi + AMP + Lauroyl-CoA  (cytosol)
   Genes: scaffold00001_507530_505830
   MetaNetX MNXR120051

43. fatty-acid--CoA ligase (decanoate), peroxisomal (rxn09453_c0), EC 6.2.1.3
   ATP + CoA + Decanoate => H+ + PPi + AMP + Decanoyl-CoA  (cytosol)
   Genes: scaffold00001_507530_505830
   MetaNetX MNXR118203

44. 1-octanal dehydrogenase (NAD+) (rxn09975_c0), EC 1.2.1.3, 1.1.1.70
   H2O + NAD + octanal <=> 2 H+ + NADH + octanoate  (cytosol)
   Genes: scaffold00011_43575_44978
   MetaNetX MNXR95760

45. octanoyl-CoA ligase (rxn09444_c0), EC 6.2.1.3
   ATP + CoA + octanoate => H+ + PPi + AMP + Octanoyl-CoA  (cytosol)
   Genes: scaffold00001_507530_505830
   MetaNetX MNXR99205

46. fatty aldehyde dehydrogenase (rxn19124_c0), EC 1.2.1.3, 1.1.1.70
   H2O + NAD + 1-Octanal <=> 2 H+ + NADH + octanoate  (cytosol)
   Genes: scaffold00011_43575_44978

47. fatty-acid--CoA ligase (Iso-C16:1) (rxn10019_c0), EC 6.2.1.3
   ATP + CoA + Fatty acid (Iso-C16:1) <=> H+ + PPi + AMP + Iso-C16:1 CoA  (cytosol)
   Genes: scaffold00001_507530_505830

48. fatty-acid--CoA ligase (anteiso-C17:1) (rxn10020_c0), EC 6.2.1.3
   ATP + CoA + Fatty acid (Anteiso-C17:1) <=> H+ + PPi + AMP + Anteiso-C17:1 CoA  (cytosol)
   Genes: scaffold00001_507530_505830

49. fatty-acid--CoA ligase (Iso-C17:1) (rxn10021_c0), EC 6.2.1.3
   ATP + CoA + Fatty acid (Iso-C17:1) <=> H+ + PPi + AMP + Iso-C17:1 CoA  (cytosol)
   Genes: scaffold00001_507530_505830

50. fatty-acid--CoA ligase (Iso-C14:0) (rxn10404_c0), EC 6.2.1.3
   ATP + CoA + fa1 => PPi + AMP + Iso-C14:0 CoA  (cytosol)
   Genes: scaffold00001_507530_505830

51. fatty-acid--CoA ligase (anteiso-C15:0) (rxn10405_c0), EC 6.2.1.3
   ATP + CoA + fa4 => PPi + AMP + Anteiso-C15:0 CoA  (cytosol)
   Genes: scaffold00001_507530_505830

52. fatty-acid--CoA ligase (Iso-C15:0) (rxn10406_c0), EC 6.2.1.3
   ATP + CoA + fa3 => PPi + AMP + Iso-C15:0 CoA  (cytosol)
   Genes: scaffold00001_507530_505830

53. fatty-acid--CoA ligase (Iso-C16:0) (rxn10407_c0), EC 6.2.1.3
   ATP + CoA + fa6 => PPi + AMP + Iso-C16:0 CoA  (cytosol)
   Genes: scaffold00001_507530_505830

54. fatty-acid--CoA ligase (Iso-C17:0) (rxn10409_c0), EC 6.2.1.3
   ATP + CoA + fa11 => PPi + AMP + Iso-C17:0 CoA  (cytosol)
   Genes: scaffold00001_507530_505830

55. acyl coa transferase (c18:1(c9)) (rxn12282_c0), EC 6.2.1.3
   ATP + CoA + Oleate => H+ + PPi + AMP + cis-octadec-9-enoyl-coa  (cytosol)
   Genes: scaffold00001_507530_505830
   MetaNetX MNXR122919

56. 3-Butyn-1-al:NAD+ oxidoreductase (rxn33160_c0), EC 1.2.1.3, 1.1.1.70
   H2O + NAD + 3-Butyn-1-al <=> 2 H+ + NADH + 3-Butynoate  (cytosol)
   Genes: scaffold00011_43575_44978